One subsystem of EMBL GEMs Agathobaculum desmolans ATCC 43058, a genome-scale metabolic model of Agathobaculum desmolans ATCC 43058: 70 reactions and 22 genes.
The model file names no subsystems; reactions are grouped by the subsystem or pathway that their identifiers have in BiGG, VMH, KEGG or MetaCyc, so a group may be only a fragment of its pathway.

- 1,2-Diacyl-sn-glycerol (dioctadec-11-enoyl, n-C18:1) [periplasm] → 1,2-Diacyl-sn-glycerol (dioctadec-11-enoyl, n-C18:1) [cytosol]. 1,2 diacylglycerol transport via flipping (periplasm to cytoplasm, n-C18:1), no gene assigned.
- 2-tetradecanoyl-sn-glycerol 3-phosphate [periplasm] → 2-tetradecanoyl-sn-glycerol 3-phosphate [cytosol]. 2-Acyl-sn-glycero-3-phosphatidate (n-C14:0) transporter via facilitated diffusion (periplasm), no gene assigned.
- 2-hexadecanoyl-sn-glycerol 3-phosphate [periplasm] → 2-hexadecanoyl-sn-glycerol 3-phosphate [cytosol]. 2-Acyl-sn-glycero-3-phosphatidate (n-C16:0) transporter via facilitated diffusion (periplasm), no gene assigned.
- 2-octadecanoyl-sn-glycerol 3-phosphate [periplasm] → 2-octadecanoyl-sn-glycerol 3-phosphate [cytosol]. 2-Acyl-sn-glycero-3-phosphatidate (n-C18:0) transporter via facilitated diffusion (periplasm), no gene assigned.
- 2-Acyl-sn-glycero-3-phosphoethanolamine (n-C12:0) [periplasm] → 2-Acyl-sn-glycero-3-phosphoethanolamine (n-C12:0) [cytosol]. 2-Acyl-sn-glycero-3-phosphoethanolamine (n-C12:0) transporter via facilitated diffusion (periplasm), no gene assigned.
- 2-Acyl-sn-glycero-3-phosphoethanolamine (n-C14:0) [periplasm] → 2-Acyl-sn-glycero-3-phosphoethanolamine (n-C14:0) [cytosol]. 2-Acyl-sn-glycero-3-phosphoethanolamine (n-C14:0) transporter via facilitated diffusion (periplasm), no gene assigned.
- 2-Acyl-sn-glycero-3-phosphoethanolamine (n-C14:1) [periplasm] → 2-Acyl-sn-glycero-3-phosphoethanolamine (n-C14:1) [cytosol]. 2-Acyl-sn-glycero-3-phosphoethanolamine (n-C14:1) transporter via facilitated diffusion (periplasm), no gene assigned.
- 2-Acyl-sn-glycero-3-phosphoethanolamine (n-C16:0) [periplasm] → 2-Acyl-sn-glycero-3-phosphoethanolamine (n-C16:0) [cytosol]. 2-Acyl-sn-glycero-3-phosphoethanolamine (n-C16:0) transporter via facilitated diffusion (periplasm), no gene assigned.
- 2-Acyl-sn-glycero-3-phosphoethanolamine (n-C18:0) [periplasm] → 2-Acyl-sn-glycero-3-phosphoethanolamine (n-C18:0) [cytosol]. 2-Acyl-sn-glycero-3-phosphoethanolamine (n-C18:0) transporter via facilitated diffusion (periplasm), no gene assigned.
- 2-Acyl-sn-glycero-3-phosphoethanolamine (n-C18:1) [periplasm] → 2-Acyl-sn-glycero-3-phosphoethanolamine (n-C18:1) [cytosol]. 2-Acyl-sn-glycero-3-phosphoethanolamine (n-C18:1) transporter via facilitated diffusion (periplasm), no gene assigned.
- 2-Acyl-sn-glycero-3-phosphoglycerol (n-C12:0) [periplasm] → 2-Acyl-sn-glycero-3-phosphoglycerol (n-C12:0) [cytosol]. 2-Acyl-sn-glycero-3-phosphoglycerol (n-C12:0) transporter via facilitated diffusion (periplasm), no gene assigned.
- 2-Acyl-sn-glycero-3-phosphoglycerol (n-C16:0) [periplasm] → 2-Acyl-sn-glycero-3-phosphoglycerol (n-C16:0) [cytosol]. 2-Acyl-sn-glycero-3-phosphoglycerol (n-C16:0) transporter via facilitated diffusion (periplasm), no gene assigned.
- H+ [periplasm] + 3-Methylbutanoic acid [periplasm] → H+ [cytosol] + 3-Methylbutanoic acid [cytosol]. H+/Isovalerate symport (periplasm), no gene assigned.
- H+ [periplasm] + 4-Hydroxyphenylacetate [periplasm] → H+ [cytosol] + 4-Hydroxyphenylacetate [cytosol]. 4 hydroxyphenylacetate transport in via proton symport periplasm, encoded by WP_031474819.1.
- Phosphoenolpyruvate [cytosol] + N-Acetyl-D-glucosamine [periplasm] → N-Acetyl-D-glucosamine 6-phosphate [cytosol] + Pyruvate [cytosol]. N-Acetyl-D-glucosamine transport via PEP:Pyr PTS  (periplasm), encoded by WP_031474079.1 and WP_034971733.1.
- Adenine [periplasm] + H+ [periplasm] ⇌ Adenine [cytosol] + H+ [cytosol]. Adenine transport via proton symport (reversible) (periplasm), encoded by WP_031475685.1.
- ATP [cytosol] + H2O [cytosol] + L-Arginine [periplasm] → ADP [cytosol] + L-Arginine [cytosol] + H+ [cytosol] + Phosphate [cytosol]. L-arginine transport via ABC system (periplasm) (EC 3.6.3.21), encoded by WP_031474473.1 and WP_031474475.1.
- Butyrate (n-C4:0) [periplasm] + H+ [periplasm] ⇌ Butyrate (n-C4:0) [cytosol] + H+ [cytosol]. Butyrate transport via proton symport, reversible (periplasm), no gene assigned.
- Choline [periplasm] + H+ [periplasm] → Choline [cytosol] + H+ [cytosol]. Choline transport via proton symport (periplasm), encoded by WP_031476039.1.
- CO2 [periplasm] ⇌ CO2 [cytosol]. CO2 transporter via diffusion (periplasm), spontaneous (no gene).
- Co2+ [cytosol] + H+ [periplasm] + Potassium [periplasm] → H+ [cytosol] + Potassium [cytosol] + Co2+ [periplasm]. Cobalt transport out via proton antiporter (periplasm), no gene assigned.
- H+ [periplasm] + D Arabinose [cytosol] → H+ [cytosol] + D Arabinose [periplasm]. D-arabinose transport via proton antiport (periplasm), encoded by WP_031476269.1.
- Ethanol [periplasm] ⇌ Ethanol [cytosol]. Ethanol reversible transport via diffusion (periplasm), spontaneous (no gene).
- GTP [cytosol] + H2O [cytosol] + Fe3+ [periplasm] → Fe3+ [cytosol] + GDP [cytosol] + H+ [cytosol] + Phosphate [cytosol]. Iron (III) transport via ABC system (GTP) (periplasm), no gene assigned.
- ATP [cytosol] + H2O [cytosol] + D-Galactose [periplasm] → ADP [cytosol] + D-Galactose [cytosol] + H+ [cytosol] + Phosphate [cytosol]. D-galactose transport via ABC system (periplasm) (EC 3.6.3.17), encoded by (WP_031474453.1 and WP_031474455.1 and WP_031474457.1) or (WP_031474453.1 and WP_031474457.1 and WP_034971662.1).
- ATP [cytosol] + H2O [cytosol] + D-Glucose [periplasm] → ADP [cytosol] + D-Glucose [cytosol] + H+ [cytosol] + Phosphate [cytosol]. D-glucose transport via ABC system (periplasm) (EC 3.6.3.17), encoded by (WP_031474453.1 and WP_031474455.1 and WP_031474457.1) or (WP_031474453.1 and WP_031474457.1 and WP_034971662.1).
- D-Glucuronate [periplasm] + H+ [periplasm] ⇌ D-Glucuronate [cytosol] + H+ [cytosol]. D-glucuronate transport via proton symport, reversible (periplasm), no gene assigned.
- Glycine betaine [periplasm] + H+ [periplasm] → Glycine betaine [cytosol] + H+ [cytosol]. Glycine betaine transport via proton symport (periplasm), encoded by WP_031476039.1.
- Glycerol [cytosol] ⇌ Glycerol [periplasm]. Glycerol transport via channel (periplasm), spontaneous (no gene).
- Glycine [periplasm] + H+ [periplasm] → Glycine [cytosol] + H+ [cytosol]. Glycine transport in via proton symport (periplasm), encoded by WP_031476039.1.
- Guanine [periplasm] + H+ [periplasm] → Guanine [cytosol] + H+ [cytosol]. Guanine transport in via proton symport (periplasm), encoded by WP_031475685.1.
- H2O [periplasm] ⇌ H2O [cytosol]. H2O transport via diffusion (periplasm), spontaneous (no gene).
- H2 [periplasm] ⇌ H2 [cytosol]. Hydrogen transport diffusion (periplasm), spontaneous (no gene).
- ATP [cytosol] + H2O [cytosol] + L-Histidine [periplasm] → ADP [cytosol] + H+ [cytosol] + L-Histidine [cytosol] + Phosphate [cytosol]. L-histidine transport via ABC system (periplasm) (EC 3.6.3.21), encoded by WP_031474473.1 and WP_031474475.1.
- H+ [periplasm] + Hypoxanthine [periplasm] → H+ [cytosol] + Hypoxanthine [cytosol]. Hypoxanthine transport in via proton symport (periplasm), encoded by WP_031475685.1.
- H+ [periplasm] + L-Isoleucine [periplasm] ⇌ H+ [cytosol] + L-Isoleucine [cytosol]. L-isoleucine reversible transport via proton symport (periplasm), no gene assigned.
- Myo-Inositol [periplasm] + Sodium [periplasm] → Myo-Inositol [cytosol] + Sodium [cytosol]. Na+/myo-inositol symporter (periplasm), encoded by WP_078096950.1.
- L-alanine-L-glutamate [periplasm] + H+ [periplasm] → L-alanine-L-glutamate [cytosol] + H+ [cytosol]. L-alanyl-L-glutamate transport in via proton symport (periplasm), no gene assigned.
- H+ [periplasm] + L-Leucine [periplasm] ⇌ H+ [cytosol] + L-Leucine [cytosol]. L-leucine reversible transport via proton symport (periplasm), no gene assigned.
- ATP [cytosol] + H2O [cytosol] + L-Lysine [periplasm] → ADP [cytosol] + H+ [cytosol] + L-Lysine [cytosol] + Phosphate [cytosol]. L-lysine transport via ABC system (periplasm) (EC 3.6.3.21), encoded by WP_031474473.1 and WP_031474475.1.
- Methanol [periplasm] ⇌ Methanol [cytosol]. Methanol reversible transport via diffusion (periplasm), spontaneous (no gene).
- H+ [periplasm] + Mn2+ [periplasm] → H+ [cytosol] + Mn2+ [cytosol]. Manganese (Mn+2) transport in via proton symport (periplasm), no gene assigned.
- Nickel [cytosol] + H+ [periplasm] + Potassium [periplasm] → H+ [cytosol] + Potassium [cytosol] + Nickel [periplasm]. Nickel transport out via antiport (periplasm), no gene assigned.
- ATP [cytosol] + H2O [cytosol] + 1,2-dihexadecanoyl-sn-glycerol 3-phosphate [cytosol] → ADP [cytosol] + H+ [cytosol] + Phosphate [cytosol] + 1,2-dihexadecanoyl-sn-glycerol 3-phosphate [periplasm]. Phosphatidate transport via ABC system (n-C16:0, periplasm), encoded by WP_031475052.1 or WP_051643024.1.
- ATP [cytosol] + H2O [cytosol] + 1,2-dioctadec-11-enoyl-sn-glycerol 3-phosphate [cytosol] → ADP [cytosol] + H+ [cytosol] + Phosphate [cytosol] + 1,2-dioctadec-11-enoyl-sn-glycerol 3-phosphate [periplasm]. Phosphatidate transport via ABC system (n-C18:1, periplasm), encoded by WP_031475052.1 or WP_051643024.1.
- ATP [cytosol] + H2O [cytosol] + Phosphatidylethanolamine (didodecanoyl, n-C12:0) [cytosol] → ADP [cytosol] + H+ [cytosol] + Phosphate [cytosol] + Phosphatidylethanolamine (didodecanoyl, n-C12:0) [periplasm]. Phosphatidylethanolamine transport via ABC system (n-C12:0, periplasm), encoded by WP_031475052.1 or WP_051643024.1.
- ATP [cytosol] + H2O [cytosol] + Phosphatidylethanolamine (ditetradecanoyl, n-C14:0) [cytosol] → ADP [cytosol] + H+ [cytosol] + Phosphate [cytosol] + Phosphatidylethanolamine (ditetradecanoyl, n-C14:0) [periplasm]. Phosphatidylethanolamine transport via ABC system (n-C14:0, periplasm), encoded by WP_031475052.1 or WP_051643024.1.
- ATP [cytosol] + H2O [cytosol] + Phosphatidylethanolamine (ditetradec-7-enoyl, n-C14:1) [cytosol] → ADP [cytosol] + H+ [cytosol] + Phosphate [cytosol] + Phosphatidylethanolamine (ditetradec-7-enoyl, n-C14:1) [periplasm]. Phosphatidylethanolamine transport via ABC system (n-C14:1, periplasm), encoded by WP_031475052.1 or WP_051643024.1.
- ATP [cytosol] + H2O [cytosol] + Phosphatidylethanolamine (dihexadecanoyl, n-C16:0) [cytosol] → ADP [cytosol] + H+ [cytosol] + Phosphate [cytosol] + Phosphatidylethanolamine (dihexadecanoyl, n-C16:0) [periplasm]. Phosphatidylethanolamine transport via ABC system (n-C16:0, periplasm), encoded by WP_031475052.1 or WP_051643024.1.
- ATP [cytosol] + H2O [cytosol] + Phosphatidylethanolamine (dioctadecanoyl, n-C18:0) [cytosol] → ADP [cytosol] + H+ [cytosol] + Phosphate [cytosol] + Phosphatidylethanolamine (dioctadecanoyl, n-C18:0) [periplasm]. Phosphatidylethanolamine transport via ABC system (n-C18:0, periplasm), encoded by WP_031475052.1 or WP_051643024.1.
- ATP [cytosol] + H2O [cytosol] + Phosphatidylethanolamine (dioctadec-11-enoyl, n-C18:1) [cytosol] → ADP [cytosol] + H+ [cytosol] + Phosphate [cytosol] + Phosphatidylethanolamine (dioctadec-11-enoyl, n-C18:1) [periplasm]. Phosphatidylethanolamine transport via ABC system (n-C18:1, periplasm), encoded by WP_031475052.1 or WP_051643024.1.
- ATP [cytosol] + H2O [cytosol] + Phosphatidylglycerol (didodecanoyl, n-C12:0) [cytosol] → ADP [cytosol] + H+ [cytosol] + Phosphate [cytosol] + Phosphatidylglycerol (didodecanoyl, n-C12:0) [periplasm]. Phosphatidylglycerol transport via ABC system (n-C12:0, periplasm), encoded by WP_031475052.1 or WP_051643024.1.
- ATP [cytosol] + H2O [cytosol] + Phosphatidylglycerol (ditetradecanoyl, n-C14:0) [cytosol] → ADP [cytosol] + H+ [cytosol] + Phosphate [cytosol] + Phosphatidylglycerol (ditetradecanoyl, n-C14:0) [periplasm]. Phosphatidylglycerol transport via ABC system (n-C14:0, periplasm), encoded by WP_031475052.1 or WP_051643024.1.
- ATP [cytosol] + H2O [cytosol] + Phosphatidylglycerol (dihexadecanoyl, n-C16:0) [cytosol] → ADP [cytosol] + H+ [cytosol] + Phosphate [cytosol] + Phosphatidylglycerol (dihexadecanoyl, n-C16:0) [periplasm]. Phosphatidylglycerol transport via ABC system (n-C16:0, periplasm), encoded by WP_031475052.1 or WP_051643024.1.
- ATP [cytosol] + H2O [cytosol] + Phosphatidylglycerol (dihexadec-9-enoyl, n-C16:1) [cytosol] → ADP [cytosol] + H+ [cytosol] + Phosphate [cytosol] + Phosphatidylglycerol (dihexadec-9-enoyl, n-C16:1) [periplasm]. Phosphatidylglycerol transport via ABC system (n-C16:1, periplasm), encoded by WP_031475052.1 or WP_051643024.1.
- ATP [cytosol] + H2O [cytosol] + Phosphatidylglycerol (dioctadecanoyl, n-C18:0) [cytosol] → ADP [cytosol] + H+ [cytosol] + Phosphate [cytosol] + Phosphatidylglycerol (dioctadecanoyl, n-C18:0) [periplasm]. Phosphatidylglycerol transport via ABC system (n-C18:0, periplasm), encoded by WP_031475052.1 or WP_051643024.1.
- ATP [cytosol] + H2O [cytosol] + Phosphatidylglycerol (dioctadec-11-enoyl, n-C18:1) [cytosol] → ADP [cytosol] + H+ [cytosol] + Phosphate [cytosol] + Phosphatidylglycerol (dioctadec-11-enoyl, n-C18:1) [periplasm]. Phosphatidylglycerol transport via ABC system (n-C18:1, periplasm), encoded by WP_031475052.1 or WP_051643024.1.
- ATP [cytosol] + H2O [cytosol] + Phosphatidylglycerophosphate (didodecanoyl, n-C12:0) [cytosol] → ADP [cytosol] + H+ [cytosol] + Phosphate [cytosol] + Phosphatidylglycerophosphate (didodecanoyl, n-C12:0) [periplasm]. Phosphatidylglycerophosphate transport via ABC system (n-C12:0, periplasm), encoded by WP_031475052.1 or WP_051643024.1.
- ATP [cytosol] + H2O [cytosol] + Phosphatidylglycerophosphate (dihexadecanoyl, n-C16:0) [cytosol] → ADP [cytosol] + H+ [cytosol] + Phosphate [cytosol] + Phosphatidylglycerophosphate (dihexadecanoyl, n-C16:0) [periplasm]. Phosphatidylglycerophosphate transport via ABC system (n-C16:0, periplasm), encoded by WP_031475052.1 or WP_051643024.1.
- ATP [cytosol] + H2O [cytosol] + Phosphatidylglycerophosphate (dihexadec-9-enoyl, n-C16:1) [cytosol] → ADP [cytosol] + H+ [cytosol] + Phosphate [cytosol] + Phosphatidylglycerophosphate (dihexadec-9-enoyl, n-C16:1) [periplasm]. Phosphatidylglycerophosphate transport via ABC system (n-C16:1, periplasm), encoded by WP_031475052.1 or WP_051643024.1.
- ATP [cytosol] + H2O [cytosol] + Phosphatidylglycerophosphate (dioctadecanoyl, n-C18:0) [cytosol] → ADP [cytosol] + H+ [cytosol] + Phosphate [cytosol] + Phosphatidylglycerophosphate (dioctadecanoyl, n-C18:0) [periplasm]. Phosphatidylglycerophosphate transport via ABC system (n-C18:0, periplasm), encoded by WP_031475052.1 or WP_051643024.1.
- ATP [cytosol] + H2O [cytosol] + Phosphatidylglycerophosphate (dioctadec-11-enoyl, n-C18:1) [cytosol] → ADP [cytosol] + H+ [cytosol] + Phosphate [cytosol] + Phosphatidylglycerophosphate (dioctadec-11-enoyl, n-C18:1) [periplasm]. Phosphatidylglycerophosphate transport via ABC system (n-C18:1, periplasm), encoded by WP_031475052.1 or WP_051643024.1.
- ATP [cytosol] + H2O [cytosol] + Protoheme [cytosol] → ADP [cytosol] + H+ [cytosol] + Phosphate [cytosol] + Protoheme [periplasm]. Protoheme transport via ABC system (periplasm) (EC 3.6.3.41), encoded by WP_031475200.1 and WP_031475245.1 and WP_051643076.1.
- 3 Sodium [periplasm] + Phosphate [periplasm] → 3 Sodium [cytosol] + Phosphate [cytosol]. Phosphate transport in via three Na+ symporter (periplasm), encoded by WP_031472711.1.
- Sodium [periplasm] + Propionate (n-C3:0) [periplasm] → Sodium [cytosol] + Propionate (n-C3:0) [cytosol]. Na+/Propionate symporter (periplasm), encoded by WP_031474578.1.
- H+ [periplasm] + L-Proline [periplasm] ⇌ H+ [cytosol] + L-Proline [cytosol]. L-proline reversible transport via proton symport (periplasm), no gene assigned.
- Sodium [periplasm] + L-Proline [periplasm] → Sodium [cytosol] + L-Proline [cytosol]. Na+/Proline-L symporter (periplasm), encoded by WP_031474578.1.
- H+ [periplasm] + Uracil [periplasm] → H+ [cytosol] + Uracil [cytosol]. Uracil transport in via proton symport (periplasm), encoded by WP_031472665.1.
- Formate [periplasm] + H+ [periplasm] → Formate [cytosol] + H+ [cytosol]. Formate transport via proton symport (uptake only, periplasm), encoded by WP_078097013.1.
- Formate [cytosol] → Formate [periplasm]. Formate transport via diffusion (cytoplasm to periplasm), encoded by WP_078097013.1.

Subsystem: Transport, Inner Membrane